AGORA2 Staphylococcus aureus M0536: NAD metabolism
Organism: Staphylococcus aureus M0536
10 reactions and 8 genes.

1. NAD Kinase (NADK), EC 2.7.1.23
   ATP + NAD+ => ADP + H+ + NADP+  (cytosol)
   Genes: U1Q_RS08470

2. NAD kinase (dTTP) (NADK2), EC 2.7.1.23
   dTTP + NAD+ => dTDP + H+ + NADP+  (cytosol)
   Genes: U1Q_RS08470

3. Purine-Nucleoside Phosphorylase (PNP), EC 2.4.2.-, 2.4.2.1
   phosphate + N-Ribosylnicotinamide <=> H+ + Nicotinamide + alpha-D-Ribose 1-phosphate  (cytosol)
   Genes: U1Q_RS04470 or U1Q_RS14410

4. nicotinamidase (NNAM), EC 3.5.1.19
   H2O + Nicotinamide => Nicotinate + Ammonium  (cytosol)
   Genes: U1Q_RS13415

5. NAPRTase (NAPRT), EC 2.4.2.11
   H+ + Nicotinate + 5-Phospho-alpha-D-ribose 1-diphosphate => Nicotinate D-ribonucleotide + Diphosphate  (cytosol)
   Genes: U1Q_RS13390

6. Nicotinate-Nucleotide Adenylyltransferase (NNATr), EC 2.7.7.1, 2.7.7.18
   ATP + H+ + Nicotinate D-ribonucleotide => Deamino-NAD+ + Diphosphate  (cytosol)
   Genes: 1158684.3.1540_4.peg

7. NAD synthase (nh3) (NADS1), EC 6.3.1.5, 6.3.5.1
   ATP + Deamino-NAD+ + Ammonium => AMP + H+ + NAD+ + Diphosphate  (cytosol)
   Genes: 1158684.3.1854.peg

8. Nicotinate-nucleotide dimethylbenzimidazole phosphoribosyltransferase (NNDMBRT), EC 2.4.2.21
   5,6-Dimethylbenzimidazole + Nicotinate D-ribonucleotide => N1-(5-Phospho-alpha-D-ribosyl)-5,6-dimethylbenzimidazole + H+ + Nicotinate  (cytosol)

9. nucleotide phosphatase (NP1_r), EC 2.4.2.1
   H+ + Nicotinate + alpha-D-Ribose 1-phosphate <=> Nicotinate D-ribonucleoside + phosphate  (cytosol)
   Genes: U1Q_RS04470 or U1Q_RS14410

10. Nicotinate D-Ribonucleotide Phosphohydrolase (NT5C), EC 3.1.3.-, 3.1.3.5
   H2O + Nicotinate D-ribonucleotide => Nicotinate D-ribonucleoside + phosphate  (cytosol)
   Genes: U1Q_RS17345

Genes: U1Q_RS08470, 1158684.3.1854.peg, U1Q_RS13390, U1Q_RS13415, 1158684.3.1540_4.peg, U1Q_RS04470, U1Q_RS14410, U1Q_RS17345